athaliana (AuReMe/aureme_docker): Pyruvate metabolism
Organism: an organism or community that the file does not name
33 reactions and 97 genes.

- (S)-Malate_c + NAD+ => Pyruvate_c + CO2_c + NADH in the cytosol. malate oxidoreductase, putative (EC 1.1.1.38, 4.1.1.3), no gene assigned.
- Orthophosphate_c + Oxaloacetate_c <=> H2O_c + Phosphoenolpyruvate_c + CO2_c in the cytosol. phosphoenolpyruvate carboxylase, putative / PEP carboxylase, putative (PPC1) (EC 4.1.1.31), encoded by Q9MAH0_AT1G53310 or B9DGT6_AT1G53310 or Q8GVE8_AT1G68750 or Q5GM68_AT2G42600 or A5YWW9_AT2G42600 or Q84VW9_AT3G14940.
- Acetaldehyde + NAD+ + H2O_c <=> Acetate_c + NADH + H+_c in the cytosol. aldehyde dehydrogenase, mitochondrial (ALDH3) (EC 1.2.1.5), no gene assigned.
- (S)-Malate_c + NAD+ <=> Oxaloacetate_c + NADH + H+_c in the cytosol. malate dehydrogenase, cytosolic, putative (EC 1.1.1.37), encoded by Q593N9_AT1G04410 or P93819_AT1G04410 or B9DHX4_AT1G04410 or Q9ZP06_AT1G53240 or O82399_AT2G22780 or Q0WUS4_AT2G22780 or Q9LKA3_AT3G15020 or A8MQK3_AT3G15020 or Q9SN86_AT3G47520 or B9DI56_AT3G47520 or Q9ZP05_AT5G09660 or A8MRP1_AT5G09660 or B3H560_AT5G09660 or F4KDZ4_AT5G09660 or P57106_AT5G43330 or Q8LA78_AT5G43330 or Q9FJU0_AT5G56720 or C0Z2A4_AT5G58330 or Q9LVL7_AT5G58330 or F4KEX3_AT5G58330 or Q8H1E2_AT5G58330 or Q8VXZ3_AT5G58330 or Q0WM10_AT5G58330.
- (S)-Lactate + NAD+ <=> Pyruvate_c + NADH + H+_c in the cytosol. L-lactate dehydrogenase, putative (EC 1.1.1.27), encoded by O23569_AT4G17260 or O49191_AT4G17260 or Q0WWW4_AT4G17260 or Q8LBD5_AT4G17260.
- ATP_c + Pyruvate_c + HCO3- => ADP_c + Orthophosphate_c + Oxaloacetate_c in the cytosol. pyruvate carboxylase (EC 6.4.1.1), no gene assigned.
- ADP_c + Phosphoenolpyruvate_c => ATP_c + Pyruvate_c in the cytosol. pyruvate kinase, putative (EC 2.7.1.40), encoded by Q93Z53_AT1G32440 or Q9SQQ7_AT3G04050 or Q9LU95_AT3G25960 or Q9M3B6_AT3G49160 or A8MR07_AT3G52990 or Q94KE3_AT3G52990 or Q9LF93_AT3G52990 or Q9M057_AT3G55650 or Q9M044_AT3G55810 or O65595_AT4G26390 or Q9FNN1_AT5G08570 or Q9FLW9_AT5G52920 or Q9FM97_AT5G56350 or Q9FFP6_AT5G63680 or Q0WN17_AT5G63680.
- ATP_c + Oxaloacetate_c => ADP_c + Phosphoenolpyruvate_c + CO2_c in the cytosol. phosphoenolpyruvate carboxykinase [ATP], putative / PEP carboxykinase, putative / PEPCK, putative (EC 4.1.1.49), encoded by Q9T074_AT4G37870 or Q0WWL8_AT4G37870 or Q56WR5_AT4G37870 or B5X574_AT5G65690 or Q56X60_AT5G65690.
- NDP + Phosphoenolpyruvate_c => Nucleoside triphosphate + Pyruvate_c in the cytosol. pyruvate kinase, putative (EC 2.7.1.40), encoded by Q93Z53_AT1G32440 or Q9SQQ7_AT3G04050 or Q9LU95_AT3G25960 or Q9M3B6_AT3G49160 or A8MR07_AT3G52990 or Q94KE3_AT3G52990 or Q9LF93_AT3G52990 or Q9M057_AT3G55650 or Q9M044_AT3G55810 or O65595_AT4G26390 or Q9FNN1_AT5G08570 or Q9FLW9_AT5G52920 or Q9FM97_AT5G56350 or Q9FFP6_AT5G63680 or Q0WN17_AT5G63680.
- ATP_c + Acetyl-CoA + HCO3- => ADP_c + Orthophosphate_c + Malonyl-CoA in the cytosol. acetyl-CoA carboxylase 1 (ACC1) (EC 6.4.1.2), encoded by Q38970_AT1G36160 or Q9LD43_AT2G38040 or Q56Z17_AT2G38040 or Q94EH3_AT2G38040.
- Acetyl-CoA + 3-Methyl-2-oxobutanoic acid + H2O_c => (2S)-2-Isopropylmalate + CoA_c in the cytosol. 2-isopropylmalate synthase, putative (EC 2.3.3.13), encoded by Q9LPR4_AT1G18500 or Q9C550_AT1G74040 or B9DI07_AT1G74040 or Q9FG67_AT5G23010 or Q9FN52_AT5G23020 or Q705L0_AT5G23020.
- Acetyl adenylate + CoA_c <=> AMP_c + Acetyl-CoA in the cytosol. acetyl-CoA synthetase (acetate-CoA ligase), putative (EC 6.2.1.1), encoded by B9DGD6_AT5G36880.
- 2 Acetyl-CoA <=> CoA_c + Acetoacetyl-CoA in the cytosol. acetyl-CoA C-acyltransferase, putative / 3-ketoacyl-CoA thiolase, putative (EC 2.3.1.16, 2.3.1.9), encoded by Q8LF48_AT1G04710 or Q56WD9_AT2G33150 or B9DGQ1_AT5G48230 or Q8S4Y1_AT5G48230 or Q570C8_AT5G48880 or Q0WLJ0_AT5G48880.
- (R)-S-Lactoylglutathione + H2O_c => Glutathione + (R)-Lactate in the cytosol. hydroxyacylglutathione hydrolase, mitochondrial / glyoxalase II (GLX2-1) (EC 3.1.2.6), no gene assigned.
- (R)-S-Lactoylglutathione <=> Glutathione + Methylglyoxal in the cytosol. lactoylglutathione lyase, putative / glyoxalase I, putative (EC 4.4.1.5), no gene assigned.
- (S)-Malate_p + NADP+ => Pyruvate_p + CO2_p + NADPH in the plastid. malate oxidoreductase, putative (EC 1.1.1.38, 1.1.1.39, 4.1.1.3), encoded by Q8L7K9_AT4G00570.
- ATP_p + Pyruvate_p + Orthophosphate_p => AMP + Phosphoenolpyruvate_p + Pyrophosphate_p in the plastid. pyruvate phosphate dikinase family protein (EC 2.7.9.1), encoded by B9DHM5_AT4G15530 or O23404_AT4G15530 or Q0WLY6_AT4G15530.
- ADP_p + Phosphoenolpyruvate_p => ATP_p + Pyruvate_p in the plastid. pyruvate kinase, putative (EC 2.7.1.40), encoded by Q93Z53_AT1G32440 or Q9SQQ7_AT3G04050 or Q9LU95_AT3G25960 or Q9M3B6_AT3G49160 or A8MR07_AT3G52990 or Q94KE3_AT3G52990 or Q9LF93_AT3G52990 or Q9M057_AT3G55650 or Q9M044_AT3G55810 or O65595_AT4G26390 or Q9FNN1_AT5G08570 or Q9FLW9_AT5G52920 or Q9FM97_AT5G56350 or Q9FFP6_AT5G63680 or Q0WN17_AT5G63680.
- ATP_p + Acetyl-CoA + HCO3- => ADP_p + Orthophosphate_p + Malonyl-CoA in the plastid. acetyl-CoA carboxylase 1 (ACC1) (EC 6.4.1.2), encoded by Q38970_AT1G36160 or Q9LD43_AT2G38040 or Q56Z17_AT2G38040 or Q94EH3_AT2G38040.
- Pyruvate_p + CoA + NAD+ => Acetyl-CoA + CO2_p + NADH in the plastid. pyruvate dehydrogenase E1 component alpha subunit, chloroplast (EC 1.8.1.4, 2.3.1.12), encoded by Q9C8P0_AT1G34430 or Q9M5K3_AT1G48030 or Q56W11_AT1G48030 or Q5M729_AT1G54220 or Q8RWN9_AT3G13930 or A8MS68_AT3G16950 or Q9M5K2_AT3G17240 or Q0WQF7_AT3G52200 or F4J5T2_AT3G52200 or F4JLP5_AT4G16155.
- 2 Acetyl-CoA <=> CoA + Acetoacetyl-CoA in the plastid. acetyl-CoA C-acyltransferase, putative / 3-ketoacyl-CoA thiolase, putative (EC 2.3.1.9), encoded by B9DGQ1_AT5G48230 or Q8S4Y1_AT5G48230.
- 2-Hydroxyethylenedicarboxylate => Pyruvate_c + CO2_c in the cytosol. 2,3-biphosphoglycerate-independent phosphoglycerate mutase family protein / phosphoglyceromutase family protein (EC 4.1.1.-), encoded by Q8L816_AT4G09520 or Q9M0P1_AT4G09520 or F4JK17_AT4G09520.
- 2 Acetyl-CoA <=> CoA_x + Acetoacetyl-CoA in the peroxisome. acetyl-CoA C-acyltransferase, putative / 3-ketoacyl-CoA thiolase, putative (EC 2.3.1.9), encoded by B9DGQ1_AT5G48230 or Q8S4Y1_AT5G48230.
- ATP_m + Acetate_m <=> Pyrophosphate_m + Acetyl adenylate in the mitochondrion. acetyl-CoA synthetase (acetate-CoA ligase), putative (EC 6.2.1.1), encoded by B9DGD6_AT5G36880.
- Acetyl adenylate + CoA_m <=> AMP_m + Acetyl-CoA in the mitochondrion. acetyl-CoA synthetase (acetate-CoA ligase), putative (EC 6.2.1.1), encoded by B9DGD6_AT5G36880.
- 2 Acetyl-CoA <=> CoA_m + Acetoacetyl-CoA in the mitochondrion. acetyl-CoA C-acyltransferase, putative / 3-ketoacyl-CoA thiolase, putative (EC 2.3.1.9), encoded by B9DGQ1_AT5G48230 or Q8S4Y1_AT5G48230.
- Pyruvate_m + CoA_m + NAD+ => Acetyl-CoA + CO2_m + NADH in the mitochondrion. pyruvate dehydrogenase E1 component alpha subunit, mitochondrial, putative (EC 1.2.4.1, 1.8.1.4, 2.3.1.12), encoded by O24457_AT1G01090 or Q8H1Y0_AT1G24180 or Q9C6Z3_AT1G30120 or Q9C8P0_AT1G34430 or Q9M5K3_AT1G48030 or Q56W11_AT1G48030 or Q5M729_AT1G54220 or P52901_AT1G59900 or C0Z306_AT1G59900 or O64688_AT2G34590 or Q8RWN9_AT3G13930 or A8MS68_AT3G16950 or Q9M5K2_AT3G17240 or Q0WQF7_AT3G52200 or F4J5T2_AT3G52200 or F4JLP5_AT4G16155 or Q38799_AT5G50850 or Q56Z30_AT5G50850.
- (S)-Malate_m + NAD+ <=> Oxaloacetate_m + NADH + H+_m in the mitochondrion. malate dehydrogenase [NAD], mitochondrial (EC 1.1.1.37), encoded by Q593N9_AT1G04410 or P93819_AT1G04410 or B9DHX4_AT1G04410 or Q9ZP06_AT1G53240 or O82399_AT2G22780 or Q0WUS4_AT2G22780 or Q9LKA3_AT3G15020 or A8MQK3_AT3G15020 or Q9SN86_AT3G47520 or B9DI56_AT3G47520 or Q9ZP05_AT5G09660 or A8MRP1_AT5G09660 or B3H560_AT5G09660 or F4KDZ4_AT5G09660 or P57106_AT5G43330 or Q8LA78_AT5G43330 or Q9FJU0_AT5G56720 or C0Z2A4_AT5G58330 or Q9LVL7_AT5G58330 or F4KEX3_AT5G58330 or Q8H1E2_AT5G58330 or Q8VXZ3_AT5G58330 or Q0WM10_AT5G58330.
- (S)-Malate_m + NADP+ <=> Oxaloacetate_m + NADPH + H+_m in the mitochondrion. malate dehydrogenase [NADP], chloroplast, putative (EC 1.1.1.82), no gene assigned. Closed in the default model.
- (S)-Malate_p + NAD+ <=> Oxaloacetate_p + NADH + H+_p in the plastid. malate dehydrogenase [NAD], chloroplast (MDH) (EC 1.1.1.37), encoded by Q593N9_AT1G04410 or P93819_AT1G04410 or B9DHX4_AT1G04410 or Q9ZP06_AT1G53240 or O82399_AT2G22780 or Q0WUS4_AT2G22780 or Q9LKA3_AT3G15020 or A8MQK3_AT3G15020 or Q9SN86_AT3G47520 or B9DI56_AT3G47520 or Q9ZP05_AT5G09660 or A8MRP1_AT5G09660 or B3H560_AT5G09660 or F4KDZ4_AT5G09660 or P57106_AT5G43330 or Q8LA78_AT5G43330 or Q9FJU0_AT5G56720 or C0Z2A4_AT5G58330 or Q9LVL7_AT5G58330 or F4KEX3_AT5G58330 or Q8H1E2_AT5G58330 or Q8VXZ3_AT5G58330 or Q0WM10_AT5G58330.
- (S)-Malate_p + NADP+ <=> Oxaloacetate_p + NADPH + H+_p in the plastid. malate dehydrogenase [NADP], chloroplast, putative (EC 1.1.1.82), no gene assigned.
- Acetyl-CoA + H2O_x + Glyoxylate => (S)-Malate_x + CoA_x in the peroxisome. malate synthase, putative (EC 2.3.3.9), encoded by Q9LZC3_AT5G03860 or Q56Z42_AT5G03860.
- (S)-Malate_x + NAD+_x <=> Oxaloacetate_x + NADH_x + H+_x in the peroxisome. malate dehydrogenase, glyoxysomal, putative (EC 1.1.1.37), encoded by Q593N9_AT1G04410 or P93819_AT1G04410 or B9DHX4_AT1G04410 or Q9ZP06_AT1G53240 or O82399_AT2G22780 or Q0WUS4_AT2G22780 or Q9LKA3_AT3G15020 or A8MQK3_AT3G15020 or Q9SN86_AT3G47520 or B9DI56_AT3G47520 or Q9ZP05_AT5G09660 or A8MRP1_AT5G09660 or B3H560_AT5G09660 or F4KDZ4_AT5G09660 or P57106_AT5G43330 or Q8LA78_AT5G43330 or Q9FJU0_AT5G56720 or C0Z2A4_AT5G58330 or Q9LVL7_AT5G58330 or F4KEX3_AT5G58330 or Q8H1E2_AT5G58330 or Q8VXZ3_AT5G58330 or Q0WM10_AT5G58330.